Cysteine and methionine metabolism - Sulfitobacter sp. TCYB15
KEGG pathway suly00270
Organism: Sulfitobacter sp. TCYB15 (Prokaryotes > Bacteria > Alphaproteobacteria > Sulfitobacter)
The steps and any description are KEGG's general ones. This genome's genes are matched to them by orthology.
Only part of this genome's gene assignments is listed here.
Class: Metabolism > Amino acid metabolism

[Methionine degradation (module M00035, partly present)]
1. L-Methionine => S-Adenosyl-L-methionine. Orthophosphate + Diphosphate + S-Adenosyl-L-methionine <=> ATP + L-Methionine + H2O (R00177, EC 2.5.1.6). Catalysed by S-adenosylmethionine synthetase: metK (ABM428_12385).
2. S-Adenosyl-L-methionine => S-Adenosyl-L-homocysteine. Reaction R04858.
3. S-Adenosyl-L-homocysteine => L-Homocysteine. S-Adenosyl-L-homocysteine + H2O <=> Adenosine + L-Homocysteine (R00192, EC 3.13.2.1). Catalysed by adenosylhomocysteinase: ahcY (ABM428_01755).
4. L-Serine + L-Homocysteine => L-Cystathionine. Reaction R01290.

[Further reactions]
  5'-Methylthioadenosine => S-Methyl-5-thio-D-ribose 1-phosphate. 5'-Methylthioadenosine + Orthophosphate <=> Adenine + S-Methyl-5-thio-D-ribose 1-phosphate (R01402, EC 2.4.2.28). Catalysed by purine-nucleoside/S-methyl-5'-thioadenosine phosphorylase / adenosine deaminase: pgeF (ABM428_12740).
  4-Phospho-L-aspartate => L-Aspartate 4-semialdehyde. L-Aspartate 4-semialdehyde + Orthophosphate + NADP+ <=> 4-Phospho-L-aspartate + NADPH + H+ (R02291, EC 1.2.1.11). Catalysed by aspartate-semialdehyde dehydrogenase: ABM428_00875.
  L-Homoserine <=> O-Succinyl-L-homoserine. Succinyl-CoA + L-Homoserine <=> CoA + O-Succinyl-L-homoserine (R01777, EC 2.3.1.46). Catalysed by homoserine O-succinyltransferase/O-acetyltransferase: metA (ABM428_09250).
  L-Serine <=> O-Acetyl-L-serine. L-Serine + Acetyl-CoA <=> O-Acetyl-L-serine + CoA (R00586, EC 2.3.1.30). Catalysed by serine O-acetyltransferase: cysE (ABM428_07885).
  L-Homoserine => O-Acetyl-L-homoserine. Acetyl-CoA + L-Homoserine <=> CoA + O-Acetyl-L-homoserine (R01776, EC 2.3.1.31). Catalysed by homoserine O-succinyltransferase/O-acetyltransferase: metA.
  Mercaptopyruvate => Pyruvate. Mercaptopyruvate + Thioredoxin <=> Hydrogen sulfide + Pyruvate + Thioredoxin disulfide (R03105, EC 2.8.1.2). Catalysed by thiosulfate/3-mercaptopyruvate sulfurtransferase: sseA (ABM428_02835).
  (2R)-3-Sulfolactate <=> 3-Sulfopyruvate. (2R)-3-Sulfolactate + NAD+ <=> 3-Sulfopyruvate + NADH + H+ (R07136, EC 1.1.1.37). Catalysed by malate dehydrogenase: mdh (ABM428_03970).

[Modules complete in this genome]
  Cysteine biosynthesis, serine => cysteine (M00021)
